Lactobacillus casei Lc-10 (Tjmoutinho/Lactobacillus): Galactose metabolism
Organism: Lacticaseibacillus casei
16 reactions and 21 genes.
The model file names no subsystems; reactions are grouped by the subsystem or pathway that their identifiers have in BiGG, VMH, KEGG or MetaCyc, so a group may be only a fragment of its pathway.

reaction | equation | compartment | EC | gene rule | PMID
D-Galactonate hydro-lyase | D-Galactonate → H2O + 2-Dehydro-3-deoxy-D-galactonate | cytosol | 4.2.1.6 | 1051655_._5_._peg_._2641 or 1051655_._5_._peg_._2641 | -
UDPglucose 4-epimerase | UDP-glucose ⇌ UDP-galactose | cytosol | 5.1.3.2 | 1051655_._5_._peg_._1957 or 1051655_._5_._peg_._601 | -
UTP:alpha-D-galactose-1-phosphate uridylyltransferase | UTP + D-Galactose 1-phosphate ⇌ PPi + UDP-galactose | cytosol | 2.7.7.10 | 1051655_._5_._peg_._602 | -
a-galactosidase (stachyose) | H2O + Stachyose → Galactose + Melitose | cytosol | 3.2.1.22 | 1051655_._5_._peg_._2029 or 1051655_._5_._peg_._977 | -
melibiose galactohydrolase | H2O + Melibiose ⇌ D-Glucose + Galactose | cytosol | 3.2.1.22 | 1051655_._5_._peg_._2029 or 1051655_._5_._peg_._977 | -
ATP:D-galactose 1-phosphotransferase | ATP + Galactose ⇌ ADP + H+ + D-Galactose 1-phosphate | cytosol | 2.7.1.6 | 1051655_._5_._peg_._600 | -
Raffinose galactohydrolase | H2O + Melitose → Sucrose + Galactose | cytosol | 3.2.1.22 | 1051655_._5_._peg_._2029 or 1051655_._5_._peg_._977 | -
sucrose glucohydrolase | H2O + Sucrose → D-Glucose + D-Fructose | cytosol | 3.2.1.10, 3.2.1.20, 3.2.1.48 | (1051655_._5_._peg_._2663 or 1051655_._5_._peg_._909) or 1051655_._5_._peg_._2652 or 1051655_._5_._peg_._1821 | -
Lactose 6-phosphate 6-phosphogalactohydrolase | H2O + Lactose-6-phosphate → beta-D-Glucose + 6-Phospho-D-galactose | cytosol | 3.2.1.85 | 1051655_._5_._peg_._2766 | -
D-Galactose 6-phosphate ketol-isomerase | 6-Phospho-D-galactose ⇌ D-Tagatose 6-phosphate | cytosol | 5.3.1.26 | 1051655_._5_._peg_._615 or 1051655_._5_._peg_._614 | -
UTP:D-Tagatose 6-phosphate 1-phosphotransferase | UTP + D-Tagatose 6-phosphate ⇌ UDP + H+ + D-Tagatose 1,6-biphosphate | cytosol | 2.7.1.11 | 1051655_._5_._peg_._1162 | -
CTP:D-Tagatose 6-phosphate 1-phosphotransferase | CTP + D-Tagatose 6-phosphate ⇌ H+ + CDP + D-Tagatose 1,6-biphosphate | cytosol | 2.7.1.11 | 1051655_._5_._peg_._1162 | -
ATP:D-tagatose-6-phosphate 1-phosphotransferase | ATP + D-Tagatose 6-phosphate ⇌ ADP + H+ + D-Tagatose 1,6-biphosphate | cytosol | 2.7.1.11, 2.7.1.144, 2.7.1.56 | ((1051655_._5_._peg_._2634 or 1051655_._5_._peg_._612) and 1051655_._5_._peg_._1346) or 1051655_._5_._peg_._1361 or 1051655_._5_._peg_._1162 or 1051655_._5_._peg_._600 | -
ITP:D-Tagatose 6-phosphate 1-phosphotransferase | ITP + D-Tagatose 6-phosphate ⇌ H+ + IDP + D-Tagatose 1,6-biphosphate | cytosol | 2.7.1.11 | 1051655_._5_._peg_._1162 | -
D-tagatose 1,6-bisphosphate D-glyceraldehyde-3-phosphate-lyase (glycerone-phosphate-forming) | D-Tagatose 1,6-biphosphate ⇌ Glycerone-phosphate + Glyceraldehyde3-phosphate | cytosol | 4.1.2.40 | 1051655_._5_._peg_._2574 or 1051655_._5_._peg_._613 | -
rxn03838 | H2O + Manninotriose → Galactose + Melibiose | cytosol | 3.2.1.22 | 1051655_._5_._peg_._2029 or 1051655_._5_._peg_._977 | -

Genes: 1051655_._5_._peg_._1162, 1051655_._5_._peg_._2634, 1051655_._5_._peg_._612, 1051655_._5_._peg_._1346, 1051655_._5_._peg_._1361, 1051655_._5_._peg_._600, 1051655_._5_._peg_._2641, 1051655_._5_._peg_._1957, 1051655_._5_._peg_._601, 1051655_._5_._peg_._2574, 1051655_._5_._peg_._613, 1051655_._5_._peg_._2663, 1051655_._5_._peg_._909, 1051655_._5_._peg_._2652, 1051655_._5_._peg_._1821, 1051655_._5_._peg_._615, 1051655_._5_._peg_._614, 1051655_._5_._peg_._2029, 1051655_._5_._peg_._977, 1051655_._5_._peg_._602, 1051655_._5_._peg_._2766